Fatty acid metabolism - Emergencia sp. JLR.KK010
KEGG pathway emj01212
Organism: Emergencia sp. JLR.KK010 (Prokaryotes > Bacteria > Clostridia > Emergencia)
Derived from the reference map by orthology, which does not show that the pathway is active here.
Only part of this genome's gene assignments is listed here.
Class: Pathway map

Fatty acid biosynthesis, elongation (module M00083, complete in this genome):
1) Acetyl-[acyl-carrier protein] + Malonyl-[acyl-carrier protein] => Acetoacetyl-[acp]. Acetyl-[acyl-carrier protein] + Malonyl-[acyl-carrier protein] <=> Acetoacetyl-[acp] + CO2 + Acyl-carrier protein (R04355, EC 2.3.1.179). Catalysed by 3-oxoacyl-[acyl-carrier-protein] synthase II: fabF (V1225_06150).
2) Acetoacetyl-[acp] => (3R)-3-Hydroxybutanoyl-[acyl-carrier protein]. Reaction R04533.
3) (3R)-3-Hydroxybutanoyl-[acyl-carrier protein] => But-2-enoyl-[acyl-carrier protein]. (3R)-3-Hydroxybutanoyl-[acyl-carrier protein] <=> But-2-enoyl-[acyl-carrier protein] + H2O (R04428, EC 4.2.1.59). Catalysed by 3-hydroxyacyl-[acyl-carrier-protein] dehydratase: fabZ (V1225_06155).
4) But-2-enoyl-[acyl-carrier protein] => Butyryl-[acp]. Reaction R04429 or R04430.
5) Butyryl-[acp] + Malonyl-[acyl-carrier protein] => 3-Oxohexanoyl-[acp]. Butyryl-[acp] + Malonyl-[acyl-carrier protein] <=> 3-Oxohexanoyl-[acp] + CO2 + Acyl-carrier protein (R04952, EC 2.3.1.179). Catalysed by 3-oxoacyl-[acyl-carrier-protein] synthase II: fabF.
6) 3-Oxohexanoyl-[acp] => (3R)-3-Hydroxyhexanoyl-[acyl-carrier protein]. Reaction R04953.
7) (3R)-3-Hydroxyhexanoyl-[acyl-carrier protein] => trans-Hex-2-enoyl-[acp]. (3R)-3-Hydroxyhexanoyl-[acyl-carrier protein] <=> trans-Hex-2-enoyl-[acp] + H2O (R04954, EC 4.2.1.59). Catalysed by 3-hydroxyacyl-[acyl-carrier-protein] dehydratase: fabZ.
8) trans-Hex-2-enoyl-[acp] => Hexanoyl-[acp]. Reaction R04955 or R04956.
9) Hexanoyl-[acp] + Malonyl-[acyl-carrier protein] => 3-Oxooctanoyl-[acp]. Hexanoyl-[acp] + Malonyl-[acyl-carrier protein] <=> 3-Oxooctanoyl-[acp] + CO2 + Acyl-carrier protein (R04957, EC 2.3.1.179). Catalysed by 3-oxoacyl-[acyl-carrier-protein] synthase II: fabF.
10) 3-Oxooctanoyl-[acp] => (3R)-3-Hydroxyoctanoyl-[acyl-carrier protein]. Reaction R04536.
11) (3R)-3-Hydroxyoctanoyl-[acyl-carrier protein] => trans-Oct-2-enoyl-[acp]. (3R)-3-Hydroxyoctanoyl-[acyl-carrier protein] <=> trans-Oct-2-enoyl-[acp] + H2O (R04537, EC 4.2.1.59). Catalysed by 3-hydroxyacyl-[acyl-carrier-protein] dehydratase: fabZ.
12) trans-Oct-2-enoyl-[acp] => Octanoyl-[acp]. Reaction R04958 or R04959.
13) Octanoyl-[acp] + Malonyl-[acyl-carrier protein] => 3-Oxodecanoyl-[acp]. Octanoyl-[acp] + Malonyl-[acyl-carrier protein] <=> 3-Oxodecanoyl-[acp] + CO2 + Acyl-carrier protein (R04960, EC 2.3.1.179). Catalysed by 3-oxoacyl-[acyl-carrier-protein] synthase II: fabF.
14) 3-Oxodecanoyl-[acp] => (3R)-3-Hydroxydecanoyl-[acyl-carrier protein]. Reaction R04534.
15) (3R)-3-Hydroxydecanoyl-[acyl-carrier protein] => trans-Dec-2-enoyl-[acp]. (3R)-3-Hydroxydecanoyl-[acyl-carrier protein] <=> trans-Dec-2-enoyl-[acp] + H2O (R04535, EC 4.2.1.59). Catalysed by 3-hydroxyacyl-[acyl-carrier-protein] dehydratase: fabZ.
16) trans-Dec-2-enoyl-[acp] => Decanoyl-[acp]. Reaction R04961 or R04962.
17) Decanoyl-[acp] + Malonyl-[acyl-carrier protein] => 3-Oxododecanoyl-[acp]. Decanoyl-[acp] + Malonyl-[acyl-carrier protein] <=> 3-Oxododecanoyl-[acp] + CO2 + Acyl-carrier protein (R04963, EC 2.3.1.179). Catalysed by 3-oxoacyl-[acyl-carrier-protein] synthase II: fabF.
18) 3-Oxododecanoyl-[acp] => (3R)-3-Hydroxydodecanoyl-[acyl-carrier protein]. Reaction R04964.
19) (3R)-3-Hydroxydodecanoyl-[acyl-carrier protein] => trans-Dodec-2-enoyl-[acp]. (3R)-3-Hydroxydodecanoyl-[acyl-carrier protein] <=> trans-Dodec-2-enoyl-[acp] + H2O (R04965, EC 4.2.1.59). Catalysed by 3-hydroxyacyl-[acyl-carrier-protein] dehydratase: fabZ.
20) trans-Dodec-2-enoyl-[acp] => Dodecanoyl-[acyl-carrier protein]. Reaction R04724 or R04725.
21) Dodecanoyl-[acyl-carrier protein] + Malonyl-[acyl-carrier protein] => 3-Oxotetradecanoyl-[acp]. Dodecanoyl-[acyl-carrier protein] + Malonyl-[acyl-carrier protein] <=> 3-Oxotetradecanoyl-[acp] + CO2 + Acyl-carrier protein (R04726, EC 2.3.1.179). Catalysed by 3-oxoacyl-[acyl-carrier-protein] synthase II: fabF.
22) 3-Oxotetradecanoyl-[acp] => (3R)-3-Hydroxytetradecanoyl-[acyl-carrier protein]. Reaction R04566.
23) (3R)-3-Hydroxytetradecanoyl-[acyl-carrier protein] => trans-Tetradec-2-enoyl-[acp]. (3R)-3-Hydroxytetradecanoyl-[acyl-carrier protein] <=> trans-Tetradec-2-enoyl-[acp] + H2O (R04568, EC 4.2.1.59). Catalysed by 3-hydroxyacyl-[acyl-carrier-protein] dehydratase: fabZ.
24) trans-Tetradec-2-enoyl-[acp] => Tetradecanoyl-[acp]. Reaction R04966 or R04967.
25) Tetradecanoyl-[acp] + Malonyl-[acyl-carrier protein] => 3-Oxohexadecanoyl-[acp]. Tetradecanoyl-[acp] + Malonyl-[acyl-carrier protein] <=> 3-Oxohexadecanoyl-[acp] + CO2 + Acyl-carrier protein (R04968, EC 2.3.1.179). Catalysed by 3-oxoacyl-[acyl-carrier-protein] synthase II: fabF.
26) 3-Oxohexadecanoyl-[acp] => (3R)-3-Hydroxypalmitoyl-[acyl-carrier protein]. Reaction R04543.
27) (3R)-3-Hydroxypalmitoyl-[acyl-carrier protein] => trans-Hexadec-2-enoyl-[acp]. (3R)-3-Hydroxypalmitoyl-[acyl-carrier protein] <=> trans-Hexadec-2-enoyl-[acp] + H2O (R04544, EC 4.2.1.59). Catalysed by 3-hydroxyacyl-[acyl-carrier-protein] dehydratase: fabZ.
28) trans-Hexadec-2-enoyl-[acp] => Hexadecanoyl-[acp]. Reaction R04969 or R04970.

Fatty acid biosynthesis, initiation (module M00082, partly present):
1) Acetyl-CoA => Malonyl-CoA. ATP + Acetyl-CoA + HCO3- <=> ADP + Orthophosphate + Malonyl-CoA (R00742, EC 6.4.1.2). Catalysed by acetyl-CoA carboxylase, biotin carboxylase subunit: accC (V1225_06110); acetyl-CoA carboxylase carboxyl transferase subunit beta: accD (V1225_06115); acetyl-CoA carboxylase biotin carboxyl carrier protein: V1225_06105.
2) Malonyl-CoA => Malonyl-[acyl-carrier protein]. Malonyl-CoA + Acyl-carrier protein <=> CoA + Malonyl-[acyl-carrier protein] (R01626, EC 2.3.1.39). Catalysed by [acyl-carrier-protein] S-malonyltransferase: fabD (V1225_06140).
3) From the substrate of step 1: Acetyl-CoA => Acetyl-[acyl-carrier protein]. Reaction R01624.
4) Acetyl-[acyl-carrier protein] + Malonyl-[acyl-carrier protein] => Acetoacetyl-[acp]. Reaction R04355 (fabF), as in step 1 of module M00083.
- Alternative to steps 3-4: Acetyl-CoA + Malonyl-[acyl-carrier protein] => Acetoacetyl-[acp]. Acetyl-CoA + Malonyl-[acyl-carrier protein] <=> Acetoacetyl-[acp] + CoA + CO2 (R10707, EC 2.3.1.180). Catalysed by 3-oxoacyl-[acyl-carrier-protein] synthase III: V1225_06125.

Further reactions:
- Hexanoyl-CoA => trans-Hex-2-enoyl-CoA. Hexanoyl-CoA + FAD <=> trans-Hex-2-enoyl-CoA + FADH2 (R04751, EC 1.3.8.1). Catalysed by butyryl-CoA dehydrogenase: V1225_07530.
- 3-Oxohexanoyl-CoA <=> Butanoyl-CoA + Acetyl-CoA. Acetyl-CoA + Butanoyl-CoA <=> CoA + 3-Oxohexanoyl-CoA (R01177, EC 2.3.1.9). Catalysed by acetyl-CoA C-acetyltransferase: V1225_03965.
- Butanoyl-CoA <=> Crotonoyl-CoA. Butanoyl-CoA + FAD <=> FADH2 + Crotonoyl-CoA (R01175, EC 1.3.8.1). Catalysed by butyryl-CoA dehydrogenase: V1225_07530.
- Acetoacetyl-CoA <=> Acetyl-CoA. 2 Acetyl-CoA <=> CoA + Acetoacetyl-CoA (R00238, EC 2.3.1.9). Catalysed by acetyl-CoA C-acetyltransferase: V1225_03965.
- Hexadecanoic acid => Palmitoyl-CoA. ATP + Hexadecanoic acid + CoA <=> AMP + Palmitoyl-CoA + Diphosphate (R01280, EC 6.2.1.3). Catalysed by long-chain-fatty-acid---CoA ligase: V1225_08315.
- Hexadecanoyl-[acp] => 3-Oxostearoyl-[acp]. Hexadecanoyl-[acp] + Malonyl-[acyl-carrier protein] <=> 3-Oxostearoyl-[acp] + Acyl-carrier protein + CO2 (R07762, EC 2.3.1.179). Catalysed by 3-oxoacyl-[acyl-carrier-protein] synthase II: fabF.
- (3R)-3-Hydroxyoctadecanoyl-[acyl-carrier protein] => (2E)-Octadecenoyl-[acp]. (3R)-3-Hydroxyoctadecanoyl-[acyl-carrier protein] <=> (2E)-Octadecenoyl-[acp] + H2O (R07764, EC 2.3.1.-, 4.2.1.-). Catalysed by 3-hydroxyacyl-[acyl-carrier-protein] dehydratase: fabZ.

Modules complete in this genome:
- beta-Oxidation, acyl-CoA synthesis (M00086)
- Fatty acid biosynthesis, elongation (M00083)
